Exchange and demand reactions in an organism or community that the file does not name
Subsystem of SRR9220096.asm1 (Gibbons-Lab/2021_microbiome_course_data), a genome-scale metabolic model of an organism or community that the file does not name. It holds 232 reactions.

Boundary reactions, cytosol, leaves the system: 2-Octaprenyl-6-hydroxyphenol; Siroheme.
Boundary reactions, extracellular space, both ways: 1,5-Diaminopentane; 2,3-diaminopropionate; 2,5-diketo-D-gluconate; 2-Aminoethylphosphonate; 2-Dehydro-3-deoxy-D-gluconate; 2 Hydroxymethyl phenol; N 2 methyl 3 5 dinitrophenyl 4 methyl 3 5 dinitroaniline; 2 methylpropanoic acid; 2-Oxobutanoate; 2-Phosphoglycolate; N N bis 3 5 dinitrotolyl amine; 3 methylbutanoic acid; 4-Amino-5-hydroxymethyl-2-methylpyrimidine; 4-Hydroxy-benzyl alcohol; Trans 4 Hydroxy L proline; 4 Oxopentanoate; 5-Dehydro-D-gluconate; 5'-deoxyribose; 5-Methylthio-5-deoxy-D-ribulose 1-phosphate; L-alanine-L-glutamate; L-Cysteate; 3 Hydroxy 4Z decenic acid; 4-aminobenzoate-glutamate; L Arabinitol; Acetoacetate; Acetaldehyde; N-Acetyl-D-glucosamine; N-Acetyl-D-mannosamine; N-Acetylmuramate; R Acetoin; Acetamide; Adenine; Ala L asp L; Ala L glu L; Ala-L-Thr-L; L-Alanine; Ala-Gln; Ala-His; Ala-Leu; L-alanylglycine; D-Allose; N-Acetyl-D-glucosamine(anhydrous)N-Acetylmuramic acid; L-Arabinose; Arbutin; L-Arginine; L-Ascorbate; L-Asparagine; L-Aspartate; Biotin; Benzoate; Benzaldehyde; Benzyl alcohol; Calcium; L-Carnosine; Cellobiose; Cys Gly; Choline; Choline sulfate; N,N'-diacetylchitobiose; Citrate; Chloride; CO2; Carbon monoxide; Co2+; Creatine cytosol; L-Carnitine; Copper; L-Cysteine; 2,3-dihydroxybenzoate; Diacetylchitobiose; Dextrin; 4,5-dihydroxy-2,3-pentanedione; Dimethyl sulfide; Dimethyl sulfoxide; Deoxyribose; 1-deoxy-D-xylulose; Enterochelin; Fe2+; Iron (Fe3+); Fe(III)dicitrate; Ferrypyoverdine P putida KT2440 specific; Fe-enterobactin; Folate; Formate; D-Fructose; D-Fructuronate; Beta D-Galactose; D-Galactose; D-Galactarate; D-Galactonate; Galactitol; D-Galacturonate; D-Glucosamine; D-Glucose; Alpha D-glucose; D Gluconate; D-Gluconate; D-Glucuronate; L-Glutamine; L-Glutamate; Gly asn L; Gly asp L; Gly-Cys; Glycine; Gly-Gln; Gly glu L; Gly-Leu; Gly-Met; Gly-Phe; Gly pro L C7H12N2O3; Gly-Tyr; Glycine betaine; Glycerol 3-phosphate; Glycolate; Glycylglycine; Glycine-glycine-glutamine tripeptide; Reduced glutathione; Guanine; Hydrogen; H2O; Hydrogen sulfide; H+; Bicarbonate; Hexanesulfonate; L-Histidine; Hydroquinone; Hypoxanthine; Isobutanol; L-Idonate; L-Isoleucine; Indole 3 acetate; Indole; Myo-Inositol; Inosine; Iron bound extracellular staphyloferrin A; Iron bound extracellular staphyloferrin B; Isovalerate; Potassium; D-Lactate; L-Lactate; Lactose; L-Leucine; D-Lysine; L-Lysine; Lysine-glutamine-glycine tripeptide; L-Lyxose; M-Xylene; Alpha Methyl D glucoside; Maltose; Maltoheptaose.
Boundary reactions, extracellular space, both ways: Maltohexaose; Maltotriose; D-Mannose; 2(alpha-D-Mannosyl)-D-glycerate; Beta Methylglucoside; Melibiose; Methanol; Met L ala L C8H16N2O3S; D-Methionine; L-Methionine; L methionine R oxide; L Methionine S oxide; L-methionine-R-sulfoxide; L-Methionine Sulfoxide; Magnesium; Manganese; D-Mannitol; Molybdate; Methanesulfonate; Ammonium; Nitrite; Nitrate; O2; Ornithine; P-methyltoluene; Phenylacetaldehyde; Phenylethyl alcohol; Phenethylamine; L-Phenylalanine; Protoheme; Phosphate; Diphosphate; L-Proline; L-Prolinylglycine; Proline-histidine-glutamine tripeptide; Putrescine; Pyoverdine P putida specific; Raffinose; D-Ribose; Riboflavin C17H20N4O6; L-Rhamnose; Salmochelin-S4; Salmochelin-S4-Fe-III; Salicin; D-Sorbitol; Selenate; L-Serine; Serine-glutamine-glycine tripeptide; Selenite; Sulfate; Spermidine; Starch; Staphyloferrin A; Staphyloferrin B; Succinate; Sucrose; D-Tagatose; L-tartrate; Taurine; Tetrathionate; Tagatose; Thiamin; L-Threonine; Thymine; Trimethylamine; Trimethylamine N-oxide; 2 4 6 Trinitrotoluene; Toluene; Trehalose; L-Tryptophan; Thiosulfate; L-Tyrosine; Undecaprenyl diphosphate; Undecaprenyl phosphate; Uracil; Urate; L-Valine; Xanthine; D-Xylose; Zinc.